A KEGG organism pathway
Organism: Methanothermobacter sp. CaT2 (Prokaryotes > Archaea > Methanobacteriota > Methanothermobacter)
Genes are placed on KEGG's reference pathway by orthology. The organism may not use every step.

Genes:
- MTCT_0650: proteasome regulatory subunit [K03420]
- MTCT_0615: proteasome alpha subunit [K03432; EC 3.4.25.1]
- MTCT_1095: proteasome beta subunit [K03433; EC 3.4.25.1]

This pathway is Proteasome - Methanothermobacter sp. CaT2.
KEGG pathway metc03050
Class: Genetic Information Processing > Folding, sorting and degradation

The proteasome is a protein-destroying apparatus involved in many essential cellular functions, such as regulation of cell cycle, cell differentiation, signal transduction pathways, antigen processing for appropriate immune responses, stress signaling, inflammatory responses, and apoptosis. It is capable of degrading a variety of cellular proteins in a rapid and timely fashion and most substrate proteins are modified by ubiquitin before their degradation by the proteasome. The proteasome is a large protein complex consisting of a proteolytic core called the 20S particle and ancillary factors that regulate its activity in various ways. The most common form is the 26S proteasome containing one 20S core particle and two 19S regulatory particles that enable the proteasome to degrade ubiquitinated proteins by an ATP-dependent mechanism. Another form is the immunoproteasome containing two 11S regulatory particles, PA28 alpha and PA28 beta, which are induced by interferon gamma under the conditions of intensified immune response. Other regulatory particles include PA28 gamma and PA200. Although PA28 gamma also belongs to a family of activators of the 20S proteasome, it is localized within the nucleus and forms a homoheptamer. PA28 gamma has been implicated in the regulation of cell cycle progression and apoptosis. PA200 has been identified as a large nuclear protein that stimulates proteasomal hydrolysis of peptides.
